One subsystem of SRR9220769.asm1 (Gibbons-Lab/2021_microbiome_course_data), a genome-scale metabolic model of an organism or community that the file does not name: 7 reactions and 5 genes.
The model file names no subsystems; reactions are grouped by the subsystem or pathway that their identifiers have in BiGG, VMH, KEGG or MetaCyc, so a group may be only a fragment of its pathway.

1. Adenylate kinase (d form)
   DAMP + DATP <-> 2 DADP  (cytosol)
   Genes: k141_43_94

2. ADPglucose diphosphatase, EC 3.6.1.13, 3.6.1.21, 3.6.1.9
   ADPglucose + H2O -> AMP + D-Glucose 1-phosphate + 2 H+  (cytosol)
   Genes: k141_50_7

3. 3'-Phospho-5'-adenylyl sulfate 3'-phosphohydrolase, EC 3.1.3.7
   H2O + 3'-Phosphoadenylyl sulfate -> Adenosine 5'-phosphosulfate + Phosphate  (cytosol)
   Genes: k141_20_8

4. Adenylate kinase
   CMP + CTP <-> 2 CDP  (cytosol)
   Genes: k141_43_94

5. Adenylate kinase
   CTP + DCMP <-> CDP + DCDP  (cytosol)
   Genes: k141_43_94

6. Nucleoside-diphosphate kinase (ATP dIDP), EC 2.7.4.6
   ATP + DIDP; 2'-deoxyinosine-5'-diphosphate(3-) <-> ADP + DITP(4-)  (cytosol)
   Genes: k141_23_272

7. Sulfate adenylyltransferase, EC 2.7.7.4
   ATP + H+ + Sulfate -> Adenosine 5'-phosphosulfate + Diphosphate  (cytosol)
   Genes: k141_39_56

Subsystem: Nucleotides